One subsystem of tarmodelcandida_based on seq (hongzhonglu/AlphaGEM), a genome-scale metabolic model of an organism or community that the file does not name: 54 reactions and 30 genes.

1. carbamoyl-phosphate synthase (glutamine-hydrolysing), EC 2.1.3.2, 6.3.5.5
   2 ATP + bicarbonate + H2O + L-glutamine => 2 ADP + carbamoyl phosphate + 2 H+ + L-glutamate + phosphate  (cytosol)
   Genes: A0A1D8PTD1 and Q5A8A6 and Q5AML6

2. aspartate carbamoyltransferase, EC 2.1.3.2, 6.3.5.5
   carbamoyl phosphate + L-aspartate => H+ + N-carbamoyl-L-aspartate + phosphate  (cytosol)
   Genes: A0A1D8PTD1

3. dihydroorotase, EC 3.5.2.3
   (S)-dihydroorotate + H2O <=> H+ + N-carbamoyl-L-aspartate  (cytosol)
   Genes: Q5A1L8
   Evidence: PMID 2897615

4. dCMP deaminase, EC 3.5.4.12
   dCMP + H+ + H2O <=> ammonium + dUMP  (cytosol)
   Genes: A0A1D8PFW6

5. thymidylate synthase, EC 2.1.1.45
   5,10-methylenetetrahydrofolate + dUMP => dihydrofolic acid + dTMP  (cytosol)
   Genes: P12461

6. dTMP kinase, EC 2.7.4.9
   ATP + dTMP => ADP + dTDP  (cytosol)
   Genes: Q59TV7

7. nucleoside diphosphate kinase, EC 2.7.4.6
   ATP + dTDP => ADP + dTTP  (cytosol)
   Genes: Q5AG68

8. 5'-nucleotidase (dTMP)
   dTMP + H2O => phosphate + thymidine  (cytosol)
   Genes: Q5A1X9

9. thymidine kinase (ATP:thymidine)
   ATP + thymidine => ADP + dTMP + H+  (cytosol)

10. uridylate kinase (dUMP), EC 2.7.4.14
   ATP + dUMP => ADP + dUDP  (cytosol)
   Genes: Q59KZ3

11. nucleoside diphosphate kinase, EC 2.7.4.6
   ATP + dUDP <=> ADP + dUTP  (cytosol)
   Genes: Q5AG68

12. dUTP diphosphatase, EC 3.6.1.23
   dUTP + H2O => diphosphate + dUMP + H+  (cytosol)
   Genes: Q59N80 or P0CY19

13. 5'-nucleotidase (dUMP)
   dUMP + H2O => 2'-deoxyuridine + phosphate  (cytosol)

14. deoxyuridine kinase (ATP:deoxyuridine)
   2'-deoxyuridine + ATP => ADP + dUMP + H+  (cytosol)

15. dihydoorotic acid dehydrogenase, EC 1.3.98.1
   (S)-dihydroorotate + fumarate => orotate + succinate  (cytosol)
   Genes: Q874I4
   Evidence: PMID 1409592

16. orotate phosphoribosyltransferase, EC 2.4.2.10
   diphosphate + orotidine 5'-(dihydrogen phosphate) <=> orotate + PRPP  (cytosol)
   Genes: A0A1D8PS11

17. uracil phosphoribosyltransferase, EC 2.4.2.9
   PRPP + uracil => diphosphate + UMP  (cytosol)
   Genes: Q59QT3

18. UMP kinase, EC 2.7.4.14
   ATP + UMP => ADP + UDP  (cytosol)
   Genes: Q59KZ3

19. nucleoside diphosphatase, EC 3.6.1.5
   H2O + UDP => H+ + phosphate + UMP  (cytosol)
   Genes: Q5A1A4
   Evidence: PMID 10409709

20. nucleoside diphosphatase, EC 3.6.1.42
   H2O + UDP => H+ + phosphate + UMP  (Golgi apparatus)
   Genes: Q8TGH6

21. nucleoside-diphosphate kinase (ATP:UDP), EC 2.7.4.6
   ATP + UDP => ADP + UTP  (cytosol)
   Genes: Q5AG68

22. CTP synthase (glutamine), EC 6.3.4.2
   ATP + H2O + L-glutamine + UTP => ADP + CTP + 2 H+ + L-glutamate + phosphate  (cytosol)
   Genes: Q5AK79

23. nucleoside triphosphatase, EC 3.6.1.5
   CTP + H2O => CDP + H+ + phosphate  (cytosol)
   Genes: Q5A1A4

24. nucleoside diphosphatase, EC 3.6.1.5
   CDP + H2O => CMP + H+ + phosphate  (cytosol)
   Genes: Q5A1A4

25. nucleoside diphosphate kinase, EC 2.7.4.6
   ATP + CDP => ADP + CTP  (cytosol)
   Genes: Q5AG68

26. ribonucleoside-triphosphate reductase (CTP)
   CTP + H+ + TRX1 => dCTP + H2O + TRX1 disulphide  (cytosol)
   Genes: A0A1D8PU69
   Note: alternative MetaNetX ID MNXR137378 (PR #220) | model.S(601,742) curated (PR #222)

27. dCTP deaminase, EC 3.5.4.12
   dCTP + H+ + H2O => ammonium + dUTP  (cytosol)
   Genes: A0A1D8PFW6

28. ribonucleotide reductase, EC 1.17.4.1
   CDP + H+ + TRX1 => dCDP + H2O + TRX1 disulphide  (cytosol)
   Genes: A0A1D8PT08 or A0A1D8PI17
   Note: alternative MetaNetX ID MNXR137339 (PR #220) | model.S(601,747) curated (PR #222)

29. nucleoside diphosphate kinase, EC 2.7.4.6
   ATP + dCDP => ADP + dCTP  (cytosol)
   Genes: Q5AG68

30. cytidylate kinase (dCMP)
   ATP + dCMP <=> ADP + dCDP  (cytosol)
   Genes: Q59KZ3

31. CTP synthase (NH3), EC 6.3.4.2
   ammonium + ATP + UTP => ADP + CTP + 2 H+ + phosphate  (cytosol)
   Genes: Q5AK79

32. nucleoside triphosphatase, EC 3.6.1.5
   H2O + UTP => H+ + phosphate + UDP  (cytosol)
   Genes: Q5A1A4
   Evidence: PMID 10409709

33. ribonucleoside-triphosphate reductase (UTP)
   H+ + UTP + TRX1 => dUTP + H2O + TRX1 disulphide  (cytosol)
   Genes: A0A1D8PU69
   Note: alternative MetaNetX ID MNXR137379 (PR #220) | model.S(601,744) curated (PR #222)

34. orotidine-5'-phosphate decarboxylase, EC 4.1.1.23
   H+ + orotidine 5'-(dihydrogen phosphate) => carbon dioxide + UMP  (cytosol)
   Genes: P13649

35. ribonucleotide reductase, EC 1.17.4.1
   CDP + H+ + TRX1 => dCDP + H2O + TRX1 disulphide  (nucleus)
   Genes: A0A1D8PT08 or A0A1D8PI17
   Note: alternative MetaNetX ID MNXR137339 (PR #220) | model.S(607,748) curated (PR #222)

36. UMP kinase, EC 2.7.4.14
   ATP + UMP => ADP + UDP  (nucleus)
   Genes: Q59KZ3

37. uridylate kinase (dUMP), EC 2.7.4.14
   ATP + dUMP => ADP + dUDP  (nucleus)
   Genes: Q59KZ3

38. 5'-nucleotidase (dCMP)
   dCMP + H2O => deoxycytidine + phosphate  (cytosol)
   Genes: Q5A1X9

39. deoxycytidine deaminase, EC 3.5.4.5
   deoxycytidine + H+ + H2O => 2'-deoxyuridine + ammonium  (cytosol)
   Genes: A0A1D8PMQ1

40. CMP nucleosidase
   CMP + H2O => cytosine + ribose-5-phosphate  (cytosol)

41. cytosine deaminase, EC 3.5.4.1
   cytosine + H+ + H2O => ammonium + uracil  (cytosol)
   Genes: P78594

42. yUMP synthetase, EC 5.4.99.-, 5.4.99.25, 5.4.99.44, 5.4.99.45
   ribose-5-phosphate + uracil <=> H2O + pseudouridine 5'-phosphate  (cytosol)
   Genes: Q59N30 or A0A1D8PN62 or Q59S63

43. pyrimidine-nucleoside phosphorylase (uracil)
   phosphate + uridine <=> alpha-D-ribose 1-phosphate(2-) + uracil  (cytosol)

44. cytidylate kinase (CMP)
   ATP + CMP => ADP + CDP  (cytosol)
   Genes: Q59KZ3

45. alkaline phosphatase, EC 3.1.3.-
   H2O + uridine 2'-phosphate => phosphate + uridine  (cytosol)
   Note: added after the Biolog update (PR #149); rhea:37355;uridine 2'-phosphate_P Source

46. uridine kinase (ATP:uridine), EC 2.7.1.48
   ATP + uridine => ADP + H+ + UMP  (cytosol)
   Genes: Q5A9Z7 or Q5ANN6

47. uridine kinase (GTP:uridine), EC 2.7.1.48
   GTP + uridine => GDP + H+ + UMP  (cytosol)
   Genes: Q5A9Z7 or Q5ANN6

48. uridine hydrolase, EC 3.2.2.3
   H2O + uridine => D-ribose + uracil  (cytosol)
   Genes: A0A1D8PI06
   Evidence: PMID 23670538

49. Uridine 3'-monophosphate phosphohydrolase, EC 3.1.3.6
   H2O + 3'-UMP => phosphate + uridine  (cytosol)
   Note: added after the Biolog update (PR #149); rhea:27890;3'-UMP_P Source

50. alkaline phosphatase, EC 3.1.3.-
   H2O + cytidine 2'-phosphate => cytidine + phosphate  (cytosol)
   Note: added after the Biolog update (PR #149); rhea:37351;cytidine 2'-phosphate_P Source

51. cytidine deaminase, EC 3.5.4.5
   cytidine + H+ + H2O => ammonium + uridine  (cytosol)
   Genes: A0A1D8PMQ1

52. cytidine kinase (GTP), EC 2.7.1.48
   cytidine + GTP => CMP + GDP + H+  (cytosol)
   Genes: Q5ANN6

53. deoxynucleotide 3'-phosphatase, EC 3.1.3.34
   H2O + thymidine 3'-monophosphate => phosphate + thymidine  (cytosol)
   Note: added after the Biolog update (PR #149); rhea:37247;thymidine 3'-monophosphate_P Source

54. nucleotide-specific phosphatase (thymidine 5'-monophosphate)
   H2O + thymidine 5'-monophosphate => phosphate + thymidine  (cytosol)
   Note: added after the Biolog update (PR #149); thymidine 5'-monophosphate_P Source

Subsystem: Pyrimidine metabolism